model (segrelab/GEM-hot1a3): Lipopolysaccharide biosynthesis
Organism: an organism or community that the file does not name
13 reactions and 15 genes.
The model file names no subsystems; reactions are grouped by the subsystem or pathway that their identifiers have in BiGG, VMH, KEGG or MetaCyc, so a group may be only a fragment of its pathway.

reaction | equation | compartment | EC | gene rule | PMID
rxn02331_c0: phosphoenolpyruvate:D-arabinose-5-phosphate C-(1-carboxyvinyl)transferase (phosphate-hydrolysing, 2-carboxy-2-oxoethyl-forming) | H2O + Phosphoenolpyruvate + D-Arabinose5-phosphate → Phosphate + 3-Deoxy-D-manno-octulosonate8-phosphate | cytosol | 2.5.1.55, 4.1.2.16 | ACZ81_RS07350 | -
rxn02404_c0: 3-Deoxy-D-manno-octulosonate-8-phosphate 8-phosphohydrolase | H2O + 3-Deoxy-D-manno-octulosonate8-phosphate → Phosphate + KDO | cytosol | 3.1.3.45 | ACZ81_RS03750 | -
rxn02405_c0: CTP:3-deoxy-D-manno-octulosonate cytidylyltransferase | CTP + KDO → PPi + H+ + CMP-KDO | cytosol | 2.7.7.38 | ACZ81_RS09705 | -
rxn03439_c0: CMP-3-deoxy-D-manno-oct-2-ulosonate:(KDO)-lipid IVA 3-deoxy-D-manno-oct-2-ulosonate transferase | CMP-KDO + KDO-lipid IV(A) ⇌ CMP + H+ + kdo2-lipid iva | cytosol | 2.4.99.13 | ACZ81_RS01715 | -
rxn06865_c0: Endotoxin Synthesis (lauroyl transferase) | kdo2-lipid iva + Dodecanoyl-ACP → Lauroyl-KDO2-lipid IV(A) + ACP | cytosol | 2.3.1.-, 2.3.1.241 | ACZ81_RS13925 or ACZ81_RS13925 | -
rxn03182_c0: CMP-3-deoxy-D-manno-oct-2-ulosonate:lipid IVA 3-deoxy-D-manno-oct-2-ulosonate transferase | CMP-KDO + Lipid IV(A) ⇌ CMP + H+ + KDO-lipid IV(A) | cytosol | 2.4.99.12 | ACZ81_RS01715 | -
rxn16609_c0: ATP:(KDO)-lipid IVA 3-deoxy-alpha-D-manno-oct-2-ulopyranose 4-phosphotransferase | ATP + KDO-lipid IV(A) ⇌ ADP + H+ + 4-O-Phospho-alpha-Kdo-(2->6)-lipid IVA | cytosol | 2.7.1.166 | ACZ81_RS00290 | -
rxn06729_c0: (R)-3-Hydroxytetradecanoly-[acyl-carrier-protein]:UDP-N-acetyl-glucosamine 3-O-(3-hydroxytetradecanoyl)transferase | UDP-N-acetylglucosamine + H+ + HMA → UDP-3-O-(beta-hydroxymyristoyl)-N-acetylglucosamine + ACP | cytosol | 2.3.1.129 | ACZ81_RS08570 and ACZ81_RS04885 and ACZ81_RS05120 | -
rxn03146_c0: UDP-3-O-[(3R)-3-hydroxymyristoyl]-N-acetylglucosamine amidohydrolase | H2O + UDP-3-O-(beta-hydroxymyristoyl)-N-acetylglucosamine ⇌ Acetate + UDP-3-O-(beta-hydroxymyristoyl)-D-glucosamine | cytosol | 3.5.1.108 | ACZ81_RS14735 | -
rxn06723_c0: (3R)-3-hydroxymyristoyl-[acyl-carrier protein]:UDP-3-O-[(3R)-3-hydroxymyristoyl]-alpha-D-glucosamine N-acetyltransferase | UDP-3-O-(beta-hydroxymyristoyl)-D-glucosamine + HMA → UDP-2,3-bis(3-hydroxytetradecanoyl)glucosamine + ACP | cytosol | 2.3.1.191 | ACZ81_RS13055 | -
rxn03159_c0: UDP-2,3-bis(3-hydroxytetradecanoyl)glucosamine:2,3-bis-(3-hydroxytetradecanoyl)-alpha-D-glucosaminyl-1-phosphate 2,3-bis(3-hydroxytetradecanoyl)-glucosaminyltransferase | UDP-2,3-bis(3-hydroxytetradecanoyl)glucosamine + Lipid X ⇌ UDP + Lipid A disaccharide | cytosol | 2.4.1.182 | ACZ81_RS04890 | -
rxn03181_c0: ATP:2,3,2',3'-tetrakis(3-hydroxytetradecanoyl)-D-glucosaminyl-beta-D-1,6-glucosaminyl-alpha-phosphate 4-O'-phosphotransferase | ATP + Lipid A disaccharide → ADP + H+ + Lipid IV(A) | cytosol | 2.7.1.130 | ACZ81_RS09695 | -
rxn03130_c0: UDP-2,3-bis[(3R)-3-hydroxymyristoyl]-alpha-D-glucosamine 2,3-bis[(3R)-3-hydroxymyristoyl]-beta-D-glucosaminyl 1-phosphate phosphohydrolase | H2O + UDP-2,3-bis(3-hydroxytetradecanoyl)glucosamine → 2 H+ + UMP + Lipid X | cytosol | 3.6.1.54 | ACZ81_RS13300 and ACZ81_RS12180 | -